A KEGG organism pathway
Organism: Pseudoblastomonas marina (Prokaryotes > Bacteria > Alphaproteobacteria > Pseudoblastomonas) (part 6 of 6)
The steps and any description are KEGG's general ones. This genome's genes are matched to them by orthology.

[Further reactions]
  4-Methyl-2-oxopentanoate <=> L-Leucine. L-Leucine + H2O + NAD+ <=> 4-Methyl-2-oxopentanoate + Ammonia + NADH + H+ (R01088, EC 1.4.1.9). Catalysed by leucine dehydrogenase: T8S45_05775.
  Links Enzyme N6-(lipoyl)lysine + 4-Methyl-2-oxopentanoate and [Dihydrolipoyllysine-residue (2-methylpropanoyl)transferase] S-(3-methylbutanoyl)dihydrolipoyllysine. 4-Methyl-2-oxopentanoate + Enzyme N6-(lipoyl)lysine <=> [Dihydrolipoyllysine-residue (2-methylpropanoyl)transferase] S-(3-methylbutanoyl)dihydrolipoyllysine + CO2 (R01702, EC 1.2.4.4). Catalysed by 2-oxoisovalerate dehydrogenase E1 component subunit alpha: T8S45_04685; 2-oxoisovalerate dehydrogenase E1 component subunit beta: T8S45_04680.
  GDP-mannose <=> GDP-L-gulose (R07672, EC 5.1.3.18). Catalysed by GDP-D-mannose 3', 5'-epimerase: T8S45_11495.
  GDP-L-gulose <=> GDP-L-galactose (R07673, EC 5.1.3.-). Catalysed by GDP-D-mannose 3', 5'-epimerase: T8S45_11495.
  L-Alanine <=> Pyruvate. L-Alanine + NAD+ + H2O <=> Pyruvate + Ammonia + NADH + H+ (R00396, EC 1.4.1.1). Catalysed by alanine dehydrogenase: ald (T8S45_12990).
  L-Alanine <=> D-Alanine (R00401, EC 5.1.1.1). Catalysed by alanine racemase: alr (T8S45_04165).
  4-Guanidinobutanamide <=> 4-Guanidinobutanoate. 4-Guanidinobutanamide + H2O <=> 4-Guanidinobutanoate + Ammonia (R03180, EC 3.5.1.4). Catalysed by amidase: T8S45_00650.
  L-Arginine <=> D-Arginine (R00567, EC 5.1.1.10). Catalysed by amino-acid racemase: T8S45_06615.
  Indole <=> L-Tryptophan. L-Serine + Indole <=> L-Tryptophan + H2O (R00674, EC 4.2.1.20). Catalysed by tryptophan synthase alpha chain: trpA; tryptophan synthase beta chain: trpB.
  Pyridoxal phosphate <=> Pyridoxamine phosphate. Pyridoxamine phosphate + H2O + Oxygen <=> Pyridoxal phosphate + Ammonia + Hydrogen peroxide (R00277, EC 1.4.3.5). Catalysed by pyridoxamine 5'-phosphate oxidase: T8S45_06325, pdxH.
  O-Phospho-L-serine <=> L-Cysteine. O-Phospho-L-serine + Hydrogen sulfide <=> L-Cysteine + Orthophosphate (R07274, EC 2.5.1.47). Catalysed by cysteine synthase: cysK, T8S45_07800.
  Thymidine <=> dTMP. ATP + Thymidine <=> ADP + dTMP (R01567, EC 2.7.1.21). Catalysed by thymidine kinase: T8S45_07260.
  dTTP <=> dTMP. dTTP + H2O <=> dTMP + Diphosphate (R11323, EC 3.6.1.9, 3.6.1.-). Catalysed by nucleoside triphosphate diphosphatase: mazG; nucleoside triphosphate pyrophosphatase: T8S45_02405, T8S45_11815.
  Thymidine <=> dTMP. dTMP + H2O <=> Thymidine + Orthophosphate (R01569, EC 3.1.3.5). Catalysed by 5'/3'-nucleotidase: surE.
  7,8-Diaminononanoate <=> 8-Amino-7-(carboxyamino)nonanoate. 7,8-Diaminononanoate + CO2 <=> 8-Amino-7-(carboxyamino)nonanoate (R12933, EC 6.3.3.3). Catalysed by dethiobiotin synthetase: bioD.
  3-Oxopimeloyl-CoA <=> Glutaryl-CoA. 3-Oxopimeloyl-CoA + CoA <=> Glutaryl-CoA + Acetyl-CoA (R05586, EC 2.3.1.16). Catalysed by acetyl-CoA acyltransferase: T8S45_08295, T8S45_12645.
  Biotin <=> Biotinyl-5'-AMP. ATP + Biotin <=> Diphosphate + Biotinyl-5'-AMP (R01074, EC 6.3.4.15). Catalysed by BirA family transcriptional regulator, biotin operon repressor / biotin---[acetyl-CoA-carboxylase] ligase: T8S45_04280.
  Biotinyl-5'-AMP <=> Holo-[carboxylase]. Biotinyl-5'-AMP + Apo-[carboxylase] <=> AMP + Holo-[carboxylase] (R05145, EC 6.3.4.15). Catalysed by BirA family transcriptional regulator, biotin operon repressor / biotin---[acetyl-CoA-carboxylase] ligase: T8S45_04280.
  HCO3- <=> CO2. HCO3- + H+ <=> CO2 + H2O (R10092, EC 4.2.1.1). Catalysed by carbonic anhydrase: T8S45_03210, T8S45_04010.
  Tetrahydrobiopterin <=> 4a-Hydroxytetrahydrobiopterin. L-Phenylalanine + Tetrahydrobiopterin + Oxygen <=> L-Tyrosine + 4a-Hydroxytetrahydrobiopterin (R07211, EC 1.14.16.1). Catalysed by phenylalanine-4-hydroxylase: phhA.
  4a-Hydroxytetrahydrobiopterin <=> Dihydrobiopterin. 4a-Hydroxytetrahydrobiopterin <=> Dihydrobiopterin + H2O (R04734, EC 4.2.1.96). Catalysed by 4a-hydroxytetrahydrobiopterin dehydratase: T8S45_08040.
  Tetrahydrobiopterin <=> 7,8-Dihydrobiopterin. Tetrahydrobiopterin + NADP+ <=> 7,8-Dihydrobiopterin + NADPH + H+ (R11765, EC 1.5.1.3). Catalysed by dihydrofolate reductase: T8S45_11195.
  Naringenin <=> Naringenin 7-O-beta-D-glucoside. Naringenin 7-O-beta-D-glucoside + H2O <=> Naringenin + beta-D-Glucose (R13081, EC 3.2.1.21). Catalysed by beta-glucosidase: T8S45_09205.
  (S)-4-Hydroxymandelonitrile <=> Dhurrin. Dhurrin + H2O <=> (S)-4-Hydroxymandelonitrile + beta-D-Glucose (R10035, EC 3.2.1.21). Catalysed by beta-glucosidase: T8S45_09205.
  3-Dehydrosphinganine <=> Oxidized ceramide. 3-Dehydrosphinganine + Acyl-CoA <=> Oxidized ceramide + CoA (R13552, EC 2.3.1.-). Catalysed by bacterial ceramide synthase: T8S45_09760.
  S-(Hydroxymethyl)glutathione <=> S-Formylglutathione. S-(Hydroxymethyl)glutathione + NAD+ <=> S-Formylglutathione + NADH + H+ (R06983, EC 1.1.1.284). Catalysed by S-(hydroxymethyl)glutathione dehydrogenase / alcohol dehydrogenase: T8S45_09835, T8S45_13950.
  S-Formylglutathione <=> Formate. S-Formylglutathione + H2O <=> Formate + Glutathione (R00527, EC 3.1.2.12). Catalysed by S-formylglutathione hydrolase: fghA (T8S45_09825).
  5-Oxoproline <=> L-Glutamate. ATP + 5-Oxoproline + 2 H2O <=> ADP + Orthophosphate + L-Glutamate (R00251, EC 3.5.2.9). Catalysed by 5-oxoprolinase (ATP-hydrolysing): T8S45_09105.
  Propanoate <=> Propanoyl-CoA. ATP + Propanoate + CoA <=> AMP + Diphosphate + Propanoyl-CoA (R00925, EC 6.2.1.1). Catalysed by acetyl-CoA synthetase: acs.
  myo-Inositol 4-phosphate <=> myo-Inositol. myo-Inositol 4-phosphate + H2O <=> myo-Inositol + Orthophosphate (R01186, EC 3.1.3.25). Catalysed by myo-inositol-1(or 4)-monophosphatase: T8S45_04580, T8S45_11235.
  Agmatine <=> N-Carbamoylputrescine. Agmatine + H2O <=> N-Carbamoylputrescine + Ammonia (R01416, EC 3.5.3.12). Catalysed by agmatine deiminase: T8S45_12790.
  N-Carbamoylputrescine <=> Putrescine. N-Carbamoylputrescine + H2O <=> Putrescine + CO2 + Ammonia (R01152, EC 3.5.1.53). Catalysed by N-carbamoylputrescine amidase: aguB (T8S45_01050).
  Agmatine <=> N1-[(S)-3-amino-3-carboxypropyl]agmatine. N1-[(S)-3-amino-3-carboxypropyl]agmatine + NADP+ + H2O <=> Agmatine + L-Aspartate 4-semialdehyde + NADPH + H+ (R13291, EC 1.5.1.55). Catalysed by carboxyaminopropylagmatine dehydrogenase: T8S45_05070.
  N1-[(S)-3-amino-3-carboxypropyl]agmatine <=> N1-(3-Aminopropyl)agmatine. N1-[(S)-3-amino-3-carboxypropyl]agmatine <=> N1-(3-Aminopropyl)agmatine + CO2 (R13284, EC 4.1.1.127). Catalysed by carboxyaminopropylagmatine decarboxylase: T8S45_05060.
  5-Hydroxy-L-tryptophan <=> 5-Hydroxy-N-formylkynurenine. 5-Hydroxy-L-tryptophan + Oxygen <=> 5-Hydroxy-N-formylkynurenine (R02702, EC 1.13.11.52). Catalysed by indoleamine 2,3-dioxygenase: T8S45_04225.
  5-Hydroxy-N-formylkynurenine <=> 5-Hydroxykynurenine. 5-Hydroxy-N-formylkynurenine + H2O <=> 5-Hydroxykynurenine + Formate (R04911, EC 3.5.1.9). Catalysed by arylformamidase: kynB.
  3,4-Dihydroxymandelaldehyde <=> 3,4-Dihydroxyphenylethyleneglycol. 3,4-Dihydroxyphenylethyleneglycol + NAD+ <=> 3,4-Dihydroxymandelaldehyde + NADH + H+ (R04880, EC 1.1.1.1). Catalysed by S-(hydroxymethyl)glutathione dehydrogenase / alcohol dehydrogenase: T8S45_09835, T8S45_13950.
  L-Glutamate 5-semialdehyde <=> L-Glutamate. L-Glutamate 5-semialdehyde + NAD+ + H2O <=> L-Glutamate + NADH + H+ (R00245, EC 1.2.1.88). Catalysed by RHH-type transcriptional regulator, proline utilization regulon repressor / proline dehydrogenase / delta 1-pyrroline-5-carboxylate dehydrogenase: putA.
  3'-Phosphoadenylyl sulfate <=> Adenylyl sulfate. 3'-Phosphoadenylyl sulfate + H2O <=> Adenylyl sulfate + Orthophosphate (R00508, EC 3.1.3.7). Catalysed by 3'(2'), 5'-bisphosphate nucleotidase: T8S45_06845.
  sn-Glycerol 3-phosphate <=> Glycerone phosphate. sn-Glycerol 3-phosphate + NAD+ <=> Glycerone phosphate + NADH + H+ (R00842, EC 1.1.1.94). Catalysed by glycerol-3-phosphate dehydrogenase (NAD(P)+): T8S45_00230.
  sn-Glycerol 3-phosphate <=> Glycerone phosphate. sn-Glycerol 3-phosphate + NADP+ <=> Glycerone phosphate + NADPH + H+ (R00844, EC 1.1.1.94). Catalysed by glycerol-3-phosphate dehydrogenase (NAD(P)+): T8S45_00230.
  sn-Glycerol 3-phosphate <=> Glycerol. ATP + Glycerol <=> ADP + sn-Glycerol 3-phosphate (R00847, EC 2.7.1.30). Catalysed by glycerol kinase: glpK (T8S45_09580).
  sn-Glycerol 3-phosphate <=> Glycerone phosphate. sn-Glycerol 3-phosphate + FAD <=> Glycerone phosphate + FADH2 (R00848, EC 1.1.5.3). Catalysed by glycerol-3-phosphate dehydrogenase: T8S45_13760.
  sn-Glycerol 3-phosphate <=> 1-Acyl-sn-glycerol 3-phosphate. Acyl phosphate + sn-Glycerol 3-phosphate <=> 1-Acyl-sn-glycerol 3-phosphate + Orthophosphate (R12241, EC 2.3.1.275). Catalysed by acyl phosphate:glycerol-3-phosphate acyltransferase: plsY (T8S45_05015).
  CDP-diacylglycerol <=> Phosphatidylglycerophosphate. CDP-diacylglycerol + sn-Glycerol 3-phosphate <=> CMP + Phosphatidylglycerophosphate (R01801, EC 2.7.8.5). Catalysed by CDP-diacylglycerol---glycerol-3-phosphate 3-phosphatidyltransferase: pgsA (T8S45_05675).
  Cardiolipin <=> Phosphatidylglycerol. 2 Phosphatidylglycerol <=> Cardiolipin + Glycerol (R07390, EC 2.7.8.-). Catalysed by cardiolipin synthase A/B: T8S45_08625.
  D-Glucose 6-phosphate <=> D-Glucose. ATP + D-Glucose <=> ADP + D-Glucose 6-phosphate (R00299, EC 2.7.1.2). Catalysed by glucokinase: T8S45_09230.
  D-Glucose 6-phosphate <=> D-Fructose 6-phosphate (R00771, EC 5.3.1.9). Catalysed by glucose-6-phosphate isomerase: pgi.
  Glutathione <=> Cys-Gly. Glutathione + H2O <=> Cys-Gly + L-Glutamate (R00494, EC 3.4.19.13). Catalysed by gamma-glutamyltranspeptidase / glutathione hydrolase: T8S45_07795, ggt (T8S45_11985).
  Cys-Gly <=> Glycine + L-Cysteine. Cys-Gly + H2O <=> L-Cysteine + Glycine (R00899, EC 3.4.11.1, 3.4.11.2). Catalysed by leucyl aminopeptidase: T8S45_02175, T8S45_08065, T8S45_08310; aminopeptidase N: pepN (T8S45_11145).
  Glutathione <=> (5-L-Glutamyl)-L-amino acid. Glutathione + L-Amino acid <=> Cys-Gly + (5-L-Glutamyl)-L-amino acid (R01262, EC 2.3.2.2). Catalysed by gamma-glutamyltranspeptidase / glutathione hydrolase: T8S45_07795, ggt.
  Glutathione <=> R-S-Glutathione. RX + Glutathione <=> Halide + R-S-Glutathione (R03522, EC 2.5.1.18). Catalysed by glutathione S-transferase: T8S45_01980, T8S45_04660, T8S45_08485, T8S45_08690.
  R-S-Glutathione <=> R-S-Cysteinylglycine. R-S-Glutathione + H2O <=> R-S-Cysteinylglycine + L-Glutamate (R03916, EC 2.3.2.2). Catalysed by gamma-glutamyltranspeptidase / glutathione hydrolase: T8S45_07795, ggt.
  R-S-Cysteinylglycine <=> S-Substituted L-cysteine. R-S-Cysteinylglycine + H2O <=> S-Substituted L-cysteine + Glycine (R04951, EC 3.4.11.1, 3.4.11.2). Catalysed by leucyl aminopeptidase: T8S45_02175, T8S45_08065, T8S45_08310; aminopeptidase N: pepN.
  Glutathione disulfide <=> Glutathione. 2 Glutathione + NADP+ <=> Glutathione disulfide + NADPH + H+ (R00115, EC 1.8.1.7). Catalysed by glutathione reductase (NADPH): gorA (T8S45_04950), T8S45_10625.
  Glutathione disulfide <=> Glutathione. Hydrogen peroxide + 2 Glutathione <=> Glutathione disulfide + 2 H2O (R00274, EC 1.11.1.9). Catalysed by glutathione peroxidase: T8S45_03445.
  Glutathione disulfide <=> Glutathione. 2 Glutathione + ROOH <=> Glutathione disulfide + H2O + ROH (R12578, EC 1.11.1.27). Catalysed by glutaredoxin/glutathione-dependent peroxiredoxin: T8S45_04810.
  Nitroalkane <=> Nitrite. Ethylnitronate + Oxygen + Reduced FMN <=> Acetaldehyde + Nitrite + FMN + H2O (R00025, EC 1.13.12.16). Catalysed by nitronate monooxygenase: T8S45_04430.
  Peptide <=> L-Proline. Peptide + H2O <=> L-Proline + Peptide (R00135, EC 3.4.11.5). Catalysed by proline iminopeptidase: pip (T8S45_03870), pip (T8S45_07135).
  4-Hydroxy-2-oxoglutarate <=> Glyoxylate. 4-Hydroxy-2-oxoglutarate <=> Pyruvate + Glyoxylate (R00470, EC 4.1.3.42). Catalysed by 2-dehydro-3-deoxyphosphogluconate aldolase / (4S)-4-hydroxy-2-oxoglutarate aldolase: eda.
  L-Asparagine <=> L-Aspartate. L-Asparagine + H2O <=> L-Aspartate + Ammonia (R00485, EC 3.5.1.1). Catalysed by L-asparaginase: T8S45_00355; L-asparaginase / beta-aspartyl-peptidase: T8S45_09955.
  L-Asparagine <=> L-Aspartate. ATP + L-Aspartate + L-Glutamine + H2O <=> AMP + Diphosphate + L-Asparagine + L-Glutamate (R00578, EC 6.3.5.4). Catalysed by asparagine synthase (glutamine-hydrolysing): T8S45_01650, T8S45_05390.
  ITP <=> IMP. ITP + H2O <=> IMP + Diphosphate (R00720, EC 3.6.1.66). Catalysed by XTP/dITP diphosphohydrolase: rdgB; nucleoside triphosphate diphosphatase: mazG.
  ITP <=> IDP. ATP + IDP <=> ADP + ITP (R00722, EC 2.7.4.6). Catalysed by nucleoside-diphosphate kinase: ndk.
  Ethanol <=> Acetaldehyde. Ethanol + NAD+ <=> Acetaldehyde + NADH + H+ (R00754, EC 1.1.1.1). Catalysed by S-(hydroxymethyl)glutathione dehydrogenase / alcohol dehydrogenase: T8S45_09835, T8S45_13950.
  Dolichyl phosphate D-mannose <=> GDP-mannose + Dolichyl phosphate. GDP-mannose + Dolichyl phosphate <=> GDP + Dolichyl phosphate D-mannose (R01009, EC 2.4.1.83). Catalysed by dolichol-phosphate mannosyltransferase: T8S45_07425.
  ADP-ribose <=> D-Ribose 5-phosphate. ADP-ribose + H2O <=> AMP + D-Ribose 5-phosphate (R01054, EC 3.6.1.13, 3.6.1.-). Catalysed by ADP-ribose diphosphatase: T8S45_06780.
  Acyl-[acyl-carrier protein] <=> trans-2,3-Dehydroacyl-[acyl-carrier protein]. Acyl-[acyl-carrier protein] + NADP+ <=> trans-2,3-Dehydroacyl-[acyl-carrier protein] + NADPH + H+ (R01404, EC 1.3.1.10). Catalysed by enoyl-[acyl-carrier protein] reductase I: fabI.
  Cob(I)alamin <=> Cobamide coenzyme. ATP + Cob(I)alamin <=> Triphosphate + Cobamide coenzyme (R01492, EC 2.5.1.17). Catalysed by cob(I)alamin adenosyltransferase: T8S45_13100.
  Deoxycytidine <=> dCMP. dCMP + H2O <=> Deoxycytidine + Orthophosphate (R01664, EC 3.1.3.5). Catalysed by 5'/3'-nucleotidase: surE.
  Pyridoxal <=> Pyridoxamine. Pyridoxamine + H2O + Oxygen <=> Pyridoxal + Ammonia + Hydrogen peroxide (R01710, EC 1.4.3.5). Catalysed by pyridoxamine 5'-phosphate oxidase: T8S45_06325, pdxH.
  Pyridoxal <=> Pyridoxine. Pyridoxine + Oxygen <=> Pyridoxal + Hydrogen peroxide (R01711, EC 1.4.3.5). Catalysed by pyridoxamine 5'-phosphate oxidase: T8S45_06325, pdxH.
  (R)-S-Lactoylglutathione <=> (R)-Lactate. (R)-S-Lactoylglutathione + H2O <=> Glutathione + (R)-Lactate (R01736, EC 3.1.2.6). Catalysed by hydroxyacylglutathione hydrolase: gloB (T8S45_02950), T8S45_06390.
  Nicotinamide-beta-riboside <=> Nicotinamide D-ribonucleotide. Nicotinamide D-ribonucleotide + H2O <=> Nicotinamide-beta-riboside + Orthophosphate (R02323, EC 3.1.3.5). Catalysed by 5'/3'-nucleotidase: surE.
  Nicotinamide D-ribonucleotide <=> NAD+. NAD+ + H2O <=> AMP + Nicotinamide D-ribonucleotide (R00103, EC 3.6.1.22, 3.6.1.9). Catalysed by NAD+ diphosphatase: nudC; nucleoside triphosphate diphosphatase: mazG.
  Nicotinamide D-ribonucleotide <=> NAD+. ATP + Nicotinamide D-ribonucleotide <=> Diphosphate + NAD+ (R00137, EC 2.7.7.18). Catalysed by nicotinate-nucleotide adenylyltransferase: T8S45_11600.
  Nicotinamide D-ribonucleotide <=> Nicotinate D-ribonucleotide. Nicotinamide D-ribonucleotide + H2O <=> Nicotinate D-ribonucleotide + Ammonia (R02322, EC 3.5.1.42). Catalysed by nicotinamide-nucleotide amidase: T8S45_04025, T8S45_07080.
  Deoxycytidine <=> Deoxyuridine. Deoxycytidine + H2O <=> Deoxyuridine + Ammonia (R02485, EC 3.5.4.5). Catalysed by cytidine deaminase: T8S45_08605.
  Deoxyuridine <=> dUMP. ATP + Deoxyuridine <=> ADP + dUMP (R02099, EC 2.7.1.21). Catalysed by thymidine kinase: T8S45_07260.
  Deoxyuridine <=> dUMP. dUMP + H2O <=> Deoxyuridine + Orthophosphate (R02102, EC 3.1.3.5). Catalysed by 5'/3'-nucleotidase: surE.
  (R)-S-Lactoylglutathione <=> Methylglyoxal. (R)-S-Lactoylglutathione <=> Glutathione + Methylglyoxal (R02530, EC 4.4.1.5). Catalysed by lactoylglutathione lyase: T8S45_00760.
  beta-D-Fructose 6-phosphate <=> alpha-D-Glucose 6-phosphate. alpha-D-Glucose 6-phosphate <=> beta-D-Fructose 6-phosphate (R02740, EC 5.3.1.9). Catalysed by glucose-6-phosphate isomerase: pgi.
  3-Oxoacyl-[acyl-carrier protein] <=> (3R)-3-Hydroxyacyl-[acyl-carrier protein]. (3R)-3-Hydroxyacyl-[acyl-carrier protein] + NADP+ <=> 3-Oxoacyl-[acyl-carrier protein] + NADPH + H+ (R02767, EC 1.1.1.100). Catalysed by 3-oxoacyl-[acyl-carrier protein] reductase: fabG, T8S45_03255.
  (3R)-3-Hydroxyacyl-[acyl-carrier protein] <=> trans-2,3-Dehydroacyl-[acyl-carrier protein]. (3R)-3-Hydroxyacyl-[acyl-carrier protein] <=> trans-2,3-Dehydroacyl-[acyl-carrier protein] + H2O (R10208, EC 4.2.1.59). Catalysed by 3-hydroxyacyl-[acyl-carrier-protein] dehydratase: fabZ.
  UDP-N-acetylmuramoyl-L-alanine <=> UDP-N-acetylmuramoyl-L-alanyl-D-glutamate. ATP + UDP-N-acetylmuramoyl-L-alanine + D-Glutamate <=> ADP + Orthophosphate + UDP-N-acetylmuramoyl-L-alanyl-D-glutamate (R02783, EC 6.3.2.9). Catalysed by UDP-N-acetylmuramoylalanine--D-glutamate ligase: murD (T8S45_07970).
  UDP-N-acetylmuramoyl-L-alanyl-gamma-D-glutamyl-L-lysine <=> UDPMurNAc(oyl-L-Ala-D-gamma-Glu-L-Lys-D-Ala-D-Ala). ATP + UDP-N-acetylmuramoyl-L-alanyl-gamma-D-glutamyl-L-lysine + D-Alanyl-D-alanine <=> ADP + Orthophosphate + UDPMurNAc(oyl-L-Ala-D-gamma-Glu-L-Lys-D-Ala-D-Ala) (R04573, EC 6.3.2.10). Catalysed by UDP-N-acetylmuramoyl-tripeptide--D-alanyl-D-alanine ligase: murF.
  UDPMurNAc(oyl-L-Ala-D-gamma-Glu-L-Lys-D-Ala-D-Ala) <=> MurAc(oyl-L-Ala-D-gamma-Glu-L-Lys-D-Ala-D-Ala)-diphospho-undecaprenol. UDPMurNAc(oyl-L-Ala-D-gamma-Glu-L-Lys-D-Ala-D-Ala) + di-trans,poly-cis-Undecaprenyl phosphate <=> UMP + MurAc(oyl-L-Ala-D-gamma-Glu-L-Lys-D-Ala-D-Ala)-diphospho-undecaprenol (R05629, EC 2.7.8.13). Catalysed by phospho-N-acetylmuramoyl-pentapeptide-transferase: mraY.
  MurAc(oyl-L-Ala-D-gamma-Glu-L-Lys-D-Ala-D-Ala)-diphospho-undecaprenol <=> Undecaprenyl-diphospho-N-acetylmuramoyl-(N-acetylglucosamine)-L-alanyl-gamma-D-glutamyl-L-lysyl-D-alanyl-D-alanine. MurAc(oyl-L-Ala-D-gamma-Glu-L-Lys-D-Ala-D-Ala)-diphospho-undecaprenol + UDP-N-acetyl-alpha-D-glucosamine <=> Undecaprenyl-diphospho-N-acetylmuramoyl-(N-acetylglucosamine)-L-alanyl-gamma-D-glutamyl-L-lysyl-D-alanyl-D-alanine + UDP (R05662, EC 2.4.1.227). Catalysed by UDP-N-acetylglucosamine--N-acetylmuramyl-(pentapeptide) pyrophosphoryl-undecaprenol N-acetylglucosamine transferase: murG.
  XTP <=> Xanthosine 5'-phosphate. XTP + H2O <=> Xanthosine 5'-phosphate + Diphosphate (R02720, EC 3.6.1.66). Catalysed by XTP/dITP diphosphohydrolase: rdgB.
  Pantetheine <=> Pantetheine 4'-phosphate. ATP + Pantetheine <=> ADP + Pantetheine 4'-phosphate (R02971, EC 2.7.1.33). Catalysed by type III pantothenate kinase: T8S45_04275.
  UDP-N-acetylmuramoyl-L-alanine <=> UDP-N-acetylmuramate. ATP + UDP-N-acetylmuramate + L-Alanine <=> ADP + Orthophosphate + UDP-N-acetylmuramoyl-L-alanine (R03193, EC 6.3.2.8). Catalysed by UDP-N-acetylmuramate--alanine ligase: T8S45_03110, murC (T8S45_07955).
  3'-AMP <=> Adenosine. 3'-AMP + H2O <=> Adenosine + Orthophosphate (R01562, EC 3.1.3.6). Catalysed by 5'/3'-nucleotidase: surE.
  3'-UMP <=> Uridine. 3'-UMP + H2O <=> Uridine + Orthophosphate (R01877, EC 3.1.3.6). Catalysed by 5'/3'-nucleotidase: surE.
  Carbamate <=> Carbamoyl phosphate. ATP + Carbamate <=> ADP + Carbamoyl phosphate (R01395, EC 6.3.5.5). Catalysed by carbamoyl-phosphate synthase large subunit: carB; carbamoyl-phosphate synthase small subunit: carA.
  D-Allose 6-phosphate <=> D-Allulose 6-phosphate (R09030, EC 5.3.1.6). Catalysed by ribose 5-phosphate isomerase B: rpiB.
  L-Selenocysteine <=> L-Alanine + Hydrogen selenide. L-Selenocysteine + Reduced acceptor <=> Hydrogen selenide + L-Alanine + Acceptor (R03599, EC 4.4.1.16). Catalysed by cysteine desulfurase / selenocysteine lyase: T8S45_12030.
  Glutaminyl-tRNA <=> L-Glutamyl-tRNA(Gln). Glutaminyl-tRNA + L-Glutamate + Orthophosphate + ADP <=> L-Glutamyl-tRNA(Gln) + L-Glutamine + ATP + H2O (R03905, EC 6.3.5.7). Catalysed by aspartyl-tRNA(Asn)/glutamyl-tRNA(Gln) amidotransferase subunit A: gatA (T8S45_08355); aspartyl-tRNA(Asn)/glutamyl-tRNA(Gln) amidotransferase subunit B: gatB (T8S45_08350); aspartyl-tRNA(Asn)/glutamyl-tRNA(Gln) amidotransferase subunit C: gatC (T8S45_08360).
  3'-CMP <=> Cytidine. 3'-CMP + H2O <=> Cytidine + Orthophosphate (R02370, EC 3.1.3.6). Catalysed by 5'/3'-nucleotidase: surE.
  3-Hydroxyisovaleryl-CoA <=> 3-Methylcrotonyl-CoA. 3-Hydroxyisovaleryl-CoA <=> 3-Methylcrotonyl-CoA + H2O (R04137, EC 4.2.1.17). Catalysed by enoyl-CoA hydratase: T8S45_06805.
  (2S,3S)-3-Hydroxy-2-methylbutanoyl-CoA <=> 2-Methylbut-2-enoyl-CoA. (2S,3S)-3-Hydroxy-2-methylbutanoyl-CoA <=> 2-Methylbut-2-enoyl-CoA + H2O (R04204, EC 4.2.1.17). Catalysed by enoyl-CoA hydratase: T8S45_06805.
  2-Methylbut-2-enoyl-CoA <=> (S)-2-Methylbutanoyl-CoA. (S)-2-Methylbutanoyl-CoA + Acceptor <=> 2-Methylbut-2-enoyl-CoA + Reduced acceptor (R03172, EC 1.3.8.7). Catalysed by acyl-CoA dehydrogenase: T8S45_00180, T8S45_12975, T8S45_13970.
  Phenylpropanoate <=> cis-3-(Carboxy-ethyl)-3,5-cyclo-hexadiene-1,2-diol. Phenylpropanoate + Oxygen + NADH + H+ <=> cis-3-(Carboxy-ethyl)-3,5-cyclo-hexadiene-1,2-diol + NAD+ (R06782, EC 1.14.12.19). Catalysed by 3-phenylpropionate/trans-cinnamate dioxygenase ferredoxin reductase component: T8S45_12860.
  L-Selenocystathionine <=> Selenohomocysteine. L-Selenocystathionine + H2O <=> Selenohomocysteine + Ammonia + Pyruvate (R04941, EC 4.4.1.13). Catalysed by cysteine-S-conjugate beta-lyase: metC.
  Selenohomocysteine <=> L-Selenomethionine. Selenohomocysteine + 5-Methyltetrahydropteroyltri-L-glutamate <=> L-Selenomethionine + Tetrahydropteroyltri-L-glutamate (R09365, EC 2.1.1.13). Catalysed by 5-methyltetrahydrofolate--homocysteine methyltransferase: metH.
  L-Selenomethionine <=> Methaneselenol. L-Selenomethionine + H2O <=> Methaneselenol + Ammonia + 2-Oxobutanoate (R04770, EC 4.4.1.11). Catalysed by methionine-gamma-lyase: T8S45_14050.
  L-Selenomethionine <=> Selenomethionyl-tRNA(Met). ATP + L-Selenomethionine + tRNA(Met) <=> AMP + Diphosphate + Selenomethionyl-tRNA(Met) (R04773, EC 6.1.1.10). Catalysed by methionyl-tRNA synthetase: metG (T8S45_04080).
  Guanosine 3'-phosphate <=> Guanosine. Guanosine 3'-phosphate + H2O <=> Guanosine + Orthophosphate (R02148, EC 3.1.3.6). Catalysed by 5'/3'-nucleotidase: surE.
  trans-3-Chloroallyl aldehyde <=> trans-3-Chloro-2-propene-1-ol. trans-3-Chloro-2-propene-1-ol + NAD+ <=> trans-3-Chloroallyl aldehyde + NADH + H+ (R05233, EC 1.1.1.1). Catalysed by S-(hydroxymethyl)glutathione dehydrogenase / alcohol dehydrogenase: T8S45_09835, T8S45_13950.
  trans-3-Chloro-2-propene-1-ol <=> trans-1,3-Dichloropropene. trans-1,3-Dichloropropene + H2O <=> trans-3-Chloro-2-propene-1-ol + Hydrochloric acid (R05367, EC 3.8.1.5). Catalysed by haloalkane dehalogenase: T8S45_13670.
  cis-3-Chloroallyl aldehyde <=> cis-3-Chloro-2-propene-1-ol. cis-3-Chloro-2-propene-1-ol + NAD+ <=> cis-3-Chloroallyl aldehyde + NADH + H+ (R05234, EC 1.1.1.1). Catalysed by S-(hydroxymethyl)glutathione dehydrogenase / alcohol dehydrogenase: T8S45_09835, T8S45_13950.
  cis-3-Chloro-2-propene-1-ol <=> cis-1,3-Dichloropropene. cis-1,3-Dichloropropene + H2O <=> cis-3-Chloro-2-propene-1-ol + Hydrochloric acid (R05368, EC 3.8.1.5). Catalysed by haloalkane dehalogenase: T8S45_13670.
  2-Chloroethanol <=> 1,2-Dichloroethane. 1,2-Dichloroethane + H2O <=> 2-Chloroethanol + Hydrochloric acid (R05284, EC 3.8.1.5). Catalysed by haloalkane dehalogenase: T8S45_13670.
  Adipyl-CoA <=> 5-Carboxy-2-pentenoyl-CoA. Adipyl-CoA + FAD <=> 5-Carboxy-2-pentenoyl-CoA + FADH2 (R06943, EC 1.3.99.-). Catalysed by acyl-CoA dehydrogenase: T8S45_12505.
  cis-2-Chloro-4-carboxymethylenebut-2-en-1,4-olide <=> 2-Chloromaleylacetate. cis-2-Chloro-4-carboxymethylenebut-2-en-1,4-olide + H2O <=> 2-Chloromaleylacetate (R05511, EC 3.1.1.45). Catalysed by carboxymethylenebutenolidase: T8S45_11780.
  L-Allothreonine <=> Glycine. L-Allothreonine <=> Glycine + Acetaldehyde (R06171, EC 4.1.2.48). Catalysed by threonine aldolase: T8S45_11160.
  4-Fluoromuconolactone <=> 2-Maleylacetate. 4-Fluoromuconolactone + H2O <=> 2-Maleylacetate + Hydrofluoric acid (R08121, EC 3.1.1.45). Catalysed by carboxymethylenebutenolidase: T8S45_11780.
  Linamarin <=> Acetone cyanohydrin. Linamarin + H2O <=> Acetone cyanohydrin + beta-D-Glucose (R10040, EC 3.2.1.21). Catalysed by beta-glucosidase: T8S45_09205.
  (S)-2-Aminobutanoate <=> 2-Oxobutanoate. (S)-2-Aminobutanoate + 2-Oxoglutarate <=> 2-Oxobutanoate + L-Glutamate (R10991, EC 2.6.1.42). Catalysed by branched-chain amino acid aminotransferase: T8S45_07455.
  (S)-2-Aminobutanoate <=> gamma-L-Glutamyl-L-2-aminobutyrate. ATP + L-Glutamate + (S)-2-Aminobutanoate <=> ADP + Orthophosphate + gamma-L-Glutamyl-L-2-aminobutyrate (R10993, EC 6.3.2.2). Catalysed by glutamate---cysteine ligase: T8S45_01610.
  gamma-L-Glutamyl-L-2-aminobutyrate <=> Ophthalmate. ATP + gamma-L-Glutamyl-L-2-aminobutyrate + Glycine <=> ADP + Orthophosphate + Ophthalmate (R10994, EC 6.3.2.3). Catalysed by glutathione synthase: gshB.
  Acyl-[acyl-carrier protein] <=> Acyl phosphate. Acyl-[acyl-carrier protein] + Orthophosphate <=> Acyl phosphate + Acyl-carrier protein (R12240, EC 2.3.1.274). Catalysed by phosphate acyltransferase: plsX (T8S45_06375).
  Daidzin <=> Daidzein. Daidzin + H2O <=> Daidzein + beta-D-Glucose (R13051, EC 3.2.1.21). Catalysed by beta-glucosidase: T8S45_09205.
  Acyl-[acyl-carrier protein] + Malonyl-[acyl-carrier protein] <=> 3-Oxoacyl-[acyl-carrier protein] + CO2 + Acyl-carrier protein (R02768, EC 2.3.1.179). Catalysed by 3-oxoacyl-[acyl-carrier-protein] synthase II: fabF.
  1,3,4,6-Tetrachloro-1,4-cyclohexadiene + H2O <=> 2,4,5-Trichloro-2,5-cyclohexadiene-1-ol + Hydrochloric acid (R05369, EC 3.8.1.5). Catalysed by haloalkane dehalogenase: T8S45_13670.
  2,4,5-Trichloro-2,5-cyclohexadiene-1-ol + H2O <=> 2,5-Dichloro-2,5-cyclohexadiene-1,4-diol + Hydrochloric acid (R05370, EC 3.8.1.5). Catalysed by haloalkane dehalogenase: T8S45_13670.

[Other genes on the map]
  ccoN (T8S45_05530): cytochrome-c oxidase, cbb3-type subunit I [K00404; EC 7.1.1.9]
  ccoO (T8S45_05525): cytochrome-c oxidase, cbb3-type subunit II [K00405]
  ccoP (T8S45_05515): cytochrome-c oxidase, cbb3-type subunit III [K00406]
  T8S45_05520: cbb3-type cytochrome c oxidase subunit 3 [K00407]
  petA (T8S45_11135): ubiquinol-cytochrome c reductase iron-sulfur subunit [K00411; EC 7.1.1.8]
  T8S45_11130: cytochrome b/b6 [K00412]
  T8S45_11125: cytochrome c1 [K00413]
  T8S45_02925: F0F1 ATP synthase subunit A [K02108]
  T8S45_02935: ATPase [K02109]
  T8S45_02940: hypothetical protein [K02109]
  T8S45_02930: F0F1 ATP synthase subunit C [K02110]
  atpA (T8S45_06495): F0F1 ATP synthase subunit alpha [K02111; EC 7.1.2.2, 7.2.2.1]
  atpD (T8S45_06510): F0F1 ATP synthase subunit beta [K02112; EC 7.1.2.2, 7.2.2.1]
  T8S45_06490: F0F1 ATP synthase subunit delta [K02113]
  T8S45_06515: ATP synthase F1 subunit epsilon [K02114]
  T8S45_06500: F0F1 ATP synthase subunit gamma [K02115]
  T8S45_00475: cytochrome c oxidase assembly protein [K02258]
  ctaD (T8S45_00455): cytochrome c oxidase subunit I [K02274; EC 7.1.1.9]
  coxB (T8S45_00450): cytochrome c oxidase subunit II [K02275; EC 7.1.1.9]
  T8S45_00480: cytochrome c oxidase subunit 3 [K02276; EC 7.1.1.9]
  T8S45_07990: penicillin-binding protein 2 [K03587; EC 3.4.16.4]
  mtgA (T8S45_00690): monofunctional biosynthetic peptidoglycan transglycosylase [K03814; EC 2.4.99.28]
  T8S45_00995: PBP1A family penicillin-binding protein [K05366; EC 2.4.99.28, 3.4.16.4]
  T8S45_05345: transglycosylase domain-containing protein [K05366; EC 2.4.99.28, 3.4.16.4]
  mrdA (T8S45_03595): penicillin-binding protein 2 [K05515; EC 3.4.16.4]
  T8S45_04095: D-alanyl-D-alanine carboxypeptidase family protein [K07258; EC 3.4.16.4]
  T8S45_09950: c-type cytochrome [K08738]
  T8S45_07890: NAD(P)-dependent oxidoreductase [K28561; EC 1.-.-.-]

This pathway is Metabolic pathways - Pseudoblastomonas marina.
KEGG pathway bmaa01100

[Modules complete in this genome]
  Serine biosynthesis, glycerate-3P => serine (M00020)
  Cysteine biosynthesis, serine => cysteine (M00021)
  Shikimate pathway, phosphoenolpyruvate + erythrose-4P => chorismate (M00022)
  Tryptophan biosynthesis, chorismate => tryptophan (M00023)
  Tetrahydrofolate biosynthesis, GTP => THF (M00126)
  Ornithine biosynthesis, glutamate => ornithine (M00028)
  De novo purine biosynthesis, PRPP + glutamine => IMP (M00048)
  Adenine ribonucleotide biosynthesis, IMP => ADP,ATP (M00049)
  Guanine ribonucleotide biosynthesis, IMP => GDP,GTP (M00050)
  Pyrimidine ribonucleotide biosynthesis, UMP => UDP/UTP,CDP/CTP (M00052)
  Cytochrome c oxidase, cbb3-type (M00156)
  Deoxyribonucleotide biosynthesis, ADP/GDP/CDP/UDP => dATP/dGTP/dCTP/dUTP (M00053)
  beta-Oxidation, acyl-CoA synthesis (M00086)
  Tyrosine degradation, tyrosine => homogentisate (M00044)
  NADH:quinone oxidoreductase, prokaryotes (M00144)
  Succinate dehydrogenase, prokaryotes (M00149)
  Citrate cycle, first carbon oxidation, oxaloacetate => 2-oxoglutarate (M00010)
  Citrate cycle, second carbon oxidation, 2-oxoglutarate => oxaloacetate (M00011)
  Glyoxylate cycle (M00012)
  Glycolysis, core module involving three-carbon compounds (M00002)
  Gluconeogenesis, oxaloacetate => fructose-6P (M00003)
  PRPP biosynthesis, ribose-5P => PRPP (M00005)
  NAD biosynthesis, aspartate => quinolinate => NAD (M00115)
  Glutathione biosynthesis, glutamate => glutathione (M00118)
  Pentose phosphate pathway, non-oxidative phase, fructose-6P => ribose-5P (M00007)
  Entner-Doudoroff pathway, glucose-6P => glyceraldehyde-3P + pyruvate (M00008)
  Citrate cycle (TCA cycle, Krebs cycle) (M00009)
  Proline biosynthesis, glutamate => proline (M00015)
  Lysine biosynthesis, succinyl-DAP pathway, aspartate => lysine (M00016)
  Coenzyme A biosynthesis, pantothenate => CoA (M00120)
  Biotin biosynthesis, pimeloyl-ACP/CoA => biotin (M00123)
  Lycopene biosynthesis, geranylgeranyl-PP => lycopene (M00097)
  Propanoyl-CoA metabolism, propanoyl-CoA => succinyl-CoA (M00741)
  Cytochrome bc1 complex respiratory unit (M00151)
  Cytochrome c oxidase, prokaryotes (M00155)
  Glycine cleavage system (M00621)
  F-type ATPase, prokaryotes and chloroplasts (M00157)
  Fatty acid biosynthesis, initiation (M00082)
  Fatty acid biosynthesis, elongation (M00083)
  Pyruvate oxidation, pyruvate => acetyl-CoA (M00307)
  Phosphatidylethanolamine (PE) biosynthesis, PA => PS => PE (M00093)
  CAM (Crassulacean acid metabolism), light (M00169)
  Arginine biosynthesis, ornithine => arginine (M00844)
  dTDP-L-Rha biosynthesis, Glc-1P => dTDP-L-Rha (M00793)
  Lipoic acid biosynthesis, plants and bacteria, octanoyl-ACP => dihydrolipoyl-E2/H (M00881)
  Pyrimidine deoxyribonucleotide biosynthesis, UDP => dTTP (M00938)
  Proline degradation, proline => glutamate (M00970)
  UDP-GlcNAc biosynthesis, prokaryotes, Fru-6P => UDP-GlcNAc (M00909)
  UDP-MurNAc biosynthesis, Fru-6P => UDP-MurNAc (M00995)
  UDP-GlcA/GalA biosynthesis, UDP-Glc => UDP-GlcA => UDP-GalA (M00999)
  UDP-ManNAcA biosynthesis, UDP-GlcNAc => UDP-ManNAcA (M01014)
  Zeaxanthin biosynthesis, lycopene => beta-carotene => zeaxanthin (M01045)
  GDP-Man biosynthesis, Fru-6P => GDP-Man (M01000)
